A KEGG organism pathway
Organism: Halorhabdus sp. SVX81 (Prokaryotes > Archaea > Methanobacteriota > Halorhabdus)
The steps and any description are KEGG's general ones. This genome's genes are matched to them by orthology.

Reactions
  L-Aspartate => 4-Phospho-L-aspartate. ATP + L-Aspartate <=> ADP + 4-Phospho-L-aspartate (R00480, EC 2.7.2.4). Catalysed by aspartate kinase: lysC (SVXHr_0382).
  Pyruvate + L-Aspartate 4-semialdehyde => (2S,4S)-4-Hydroxy-2,3,4,5-tetrahydrodipicolinate. L-Aspartate 4-semialdehyde + Pyruvate <=> (2S,4S)-4-Hydroxy-2,3,4,5-tetrahydrodipicolinate + H2O (R10147, EC 4.3.3.7). Catalysed by 4-hydroxy-tetrahydrodipicolinate synthase: dapA (SVXHr_0639).
  (2S,4S)-4-Hydroxy-2,3,4,5-tetrahydrodipicolinate => 2,3,4,5-Tetrahydrodipicolinate. 2,3,4,5-Tetrahydrodipicolinate + NAD+ + H2O <=> (2S,4S)-4-Hydroxy-2,3,4,5-tetrahydrodipicolinate + NADH + H+ (R04198, EC 1.17.1.8). Catalysed by 4-hydroxy-tetrahydrodipicolinate reductase: dapB (SVXHr_0638).
  (2S,4S)-4-Hydroxy-2,3,4,5-tetrahydrodipicolinate => 2,3,4,5-Tetrahydrodipicolinate. 2,3,4,5-Tetrahydrodipicolinate + NADP+ + H2O <=> (2S,4S)-4-Hydroxy-2,3,4,5-tetrahydrodipicolinate + NADPH + H+ (R04199, EC 1.17.1.8). Catalysed by 4-hydroxy-tetrahydrodipicolinate reductase: dapB.

Other genes on the map
  asd (SVXHr_0834): aspartate-semialdehyde dehydrogenase [K00133; EC 1.2.1.11]

The pathway described above: Monobactam biosynthesis - Halorhabdus sp. SVX81
KEGG pathway hasv00261
Class: Metabolism > Biosynthesis of other secondary metabolites
